Path2Models BMID000000142197: Pentose and glucuronate interconversions
Organism: Helicobacter pylori OK113
2 reactions and 2 genes.
The model assigns no subsystems; reactions are grouped by the KEGG pathway of their KEGG reaction, so a group may be only a fragment of its pathway. Arrows are two-way because the pipeline did not curate directions.

1. D-Ribulose-5-phosphate 3-epimerase, EC 5.1.3.1
   D-xylulose 5-phosphate(2-) <=> D-ribulose 5-phosphate(2-)  (intracellular)
   Genes: HPOK113_1467

2. UTP:alpha-D-glucose-1-phosphate uridylyltransferase, EC 2.7.7.9
   H(+) + diphosphate(3-) + UDP-D-glucose(2-) <=> H(+) + UTP (3-) + alpha-D-glucose 1-phosphate(2-)  (intracellular)
   Genes: HPOK113_0660

Genes: HPOK113_1467, HPOK113_0660